# Biosynthesis of amino acids - Kosakonia styphnolobii
KEGG pathway ksy01230
Organism: Kosakonia styphnolobii (Prokaryotes > Bacteria > Enterobacteria > Kosakonia)
Projected from a reference pathway through KEGG orthologs, so not all of it need apply to this organism.
Only part of this genome's gene assignments is listed here.
Class: Pathway map

## Lysine biosynthesis, succinyl-DAP pathway, aspartate => lysine (module M00016, complete in this genome)
1. L-Aspartate => 4-Phospho-L-aspartate. ATP + L-Aspartate <=> ADP + 4-Phospho-L-aspartate (R00480, EC 2.7.2.4). Catalysed by aspartate kinase: lysC (Q5705_12190); bifunctional aspartokinase / homoserine dehydrogenase 1: thrA (Q5705_13105).
2. 4-Phospho-L-aspartate => L-Aspartate 4-semialdehyde. L-Aspartate 4-semialdehyde + Orthophosphate + NADP+ <=> 4-Phospho-L-aspartate + NADPH + H+ (R02291, EC 1.2.1.11). Catalysed by aspartate-semialdehyde dehydrogenase: asd (Q5705_05350).
3. L-Aspartate 4-semialdehyde => (2S,4S)-4-Hydroxy-2,3,4,5-tetrahydrodipicolinate. Reaction R10147.
4. (2S,4S)-4-Hydroxy-2,3,4,5-tetrahydrodipicolinate => 2,3,4,5-Tetrahydrodipicolinate. 2,3,4,5-Tetrahydrodipicolinate + NAD+ + H2O <=> (2S,4S)-4-Hydroxy-2,3,4,5-tetrahydrodipicolinate + NADH + H+ (R04198, EC 1.17.1.8). Catalysed by 4-hydroxy-tetrahydrodipicolinate reductase: dapB (Q5705_13005). Alternatively: 2,3,4,5-Tetrahydrodipicolinate + NADP+ + H2O <=> (2S,4S)-4-Hydroxy-2,3,4,5-tetrahydrodipicolinate + NADPH + H+ (R04199, EC 1.17.1.8). Catalysed by 4-hydroxy-tetrahydrodipicolinate reductase: dapB.
5. 2,3,4,5-Tetrahydrodipicolinate => N-Succinyl-2-L-amino-6-oxoheptanedioate. Succinyl-CoA + 2,3,4,5-Tetrahydrodipicolinate + H2O <=> CoA + N-Succinyl-2-L-amino-6-oxoheptanedioate (R04365, EC 2.3.1.117). Catalysed by 2,3,4,5-tetrahydropyridine-2,6-dicarboxylate N-succinyltransferase: dapD (Q5705_12435).
6. N-Succinyl-2-L-amino-6-oxoheptanedioate => N-Succinyl-LL-2,6-diaminoheptanedioate. Reaction R04475.
7. N-Succinyl-LL-2,6-diaminoheptanedioate => LL-2,6-Diaminoheptanedioate. Reaction R02734.
8. LL-2,6-Diaminoheptanedioate <=> meso-2,6-Diaminoheptanedioate (R02735, EC 5.1.1.7). Catalysed by diaminopimelate epimerase: dapF (Q5705_19030).
9. meso-2,6-Diaminoheptanedioate => L-Lysine. Reaction R00451.

## Arginine biosynthesis, ornithine => arginine (module M00844, complete in this genome)
1. Carbamoyl phosphate + L-Ornithine => L-Citrulline. Carbamoyl phosphate + L-Ornithine <=> Orthophosphate + L-Citrulline (R01398, EC 2.1.3.3). Catalysed by ornithine carbamoyltransferase: argF (Q5705_10865), argF (Q5705_10885).
2. L-Citrulline + L-Aspartate => N-(L-Arginino)succinate. ATP + L-Citrulline + L-Aspartate <=> AMP + Diphosphate + N-(L-Arginino)succinate (R01954, EC 6.3.4.5). Catalysed by argininosuccinate synthase: argG (Q5705_13775).
3. N-(L-Arginino)succinate => L-Arginine + Fumarate. N-(L-Arginino)succinate <=> Fumarate + L-Arginine (R01086, EC 4.3.2.1). Catalysed by argininosuccinate lyase: argH (Q5705_18365).

## Citrate cycle, first carbon oxidation, oxaloacetate => 2-oxoglutarate (module M00010, complete in this genome)
1. Oxaloacetate + Acetyl-CoA => Citrate. Reaction R00351.
2. Citrate => Isocitrate. Citrate <=> cis-Aconitate + H2O (R01325, EC 4.2.1.3). Catalysed by aconitate hydratase 2 / 2-methylisocitrate dehydratase: acnB (Q5705_12630). Then: Isocitrate <=> cis-Aconitate + H2O (R01900, EC 4.2.1.3). Catalysed by aconitate hydratase 2 / 2-methylisocitrate dehydratase: acnB. Alternatively: Citrate <=> Isocitrate (R01324, EC 4.2.1.3). Catalysed by aconitate hydratase 2 / 2-methylisocitrate dehydratase: acnB.
3. Isocitrate => 2-Oxoglutarate. Isocitrate + NADP+ <=> Oxalosuccinate + NADPH + H+ (R01899, EC 1.1.1.42). Catalysed by isocitrate dehydrogenase: icd (Q5705_00505). Then: Oxalosuccinate <=> 2-Oxoglutarate + CO2 (R00268, EC 1.1.1.42). Catalysed by isocitrate dehydrogenase: icd. Alternatively: Isocitrate + NADP+ <=> 2-Oxoglutarate + CO2 + NADPH + H+ (R00267, EC 1.1.1.42). Catalysed by isocitrate dehydrogenase: icd.

## Methionine biosynthesis, aspartate => homoserine => methionine (module M00017, partly present)
1. L-Aspartate => 4-Phospho-L-aspartate. Reaction R00480 (lysC, thrA), as in step 1 of module M00016.
2. 4-Phospho-L-aspartate => L-Aspartate 4-semialdehyde. Reaction R02291 (asd), as in step 2 of module M00016.
3. L-Aspartate 4-semialdehyde => L-Homoserine. L-Homoserine + NAD+ <=> L-Aspartate 4-semialdehyde + NADH + H+ (R01773, EC 1.1.1.3). Catalysed by bifunctional aspartokinase / homoserine dehydrogenase 1: thrA. Alternatively: L-Homoserine + NADP+ <=> L-Aspartate 4-semialdehyde + NADPH + H+ (R01775, EC 1.1.1.3). Catalysed by bifunctional aspartokinase / homoserine dehydrogenase 1: thrA.
4. L-Homoserine => O-Succinyl-L-homoserine. Reaction R01777.
5. O-Succinyl-L-homoserine => L-Cystathionine. Reaction R03260.
6. From the product of step 3: L-Homoserine => O-Phospho-L-homoserine. ATP + L-Homoserine <=> ADP + O-Phospho-L-homoserine (R01771, EC 2.7.1.39). Catalysed by homoserine kinase: thrB (Q5705_13100).
7. O-Phospho-L-homoserine => L-Cystathionine. Reaction R13363.
8. L-Cystathionine => L-Homocysteine. L-Cystathionine + H2O <=> L-Homocysteine + Ammonia + Pyruvate (R01286, EC 4.4.1.13). Catalysed by cysteine-S-conjugate beta-lyase: metC (Q5705_14410).
9. L-Homocysteine => L-Methionine. 5-Methyltetrahydropteroyltri-L-glutamate + L-Homocysteine <=> Tetrahydropteroyltri-L-glutamate + L-Methionine (R04405, EC 2.1.1.14). Catalysed by 5-methyltetrahydropteroyltriglutamate--homocysteine methyltransferase: metE (Q5705_19115).

## Arginine biosynthesis, glutamate => acetylcitrulline => arginine (module M00845, partly present)
1. L-Glutamate => N-Acetyl-L-glutamate. Acetyl-CoA + L-Glutamate <=> CoA + N-Acetyl-L-glutamate (R00259, EC 2.3.1.1). Catalysed by amino-acid N-acetyltransferase: argA (Q5705_16745).
2. N-Acetyl-L-glutamate => N-Acetyl-L-glutamate 5-phosphate. ATP + N-Acetyl-L-glutamate <=> ADP + N-Acetyl-L-glutamate 5-phosphate (R02649, EC 2.7.2.8). Catalysed by acetylglutamate kinase: argB (Q5705_18370).
3. N-Acetyl-L-glutamate 5-phosphate => N-Acetyl-L-glutamate 5-semialdehyde. N-Acetyl-L-glutamate 5-semialdehyde + Orthophosphate + NADP+ <=> N-Acetyl-L-glutamate 5-phosphate + NADPH + H+ (R03443, EC 1.2.1.38). Catalysed by N-acetyl-gamma-glutamyl-phosphate reductase: argC (Q5705_18375).
4. N-Acetyl-L-glutamate 5-semialdehyde => N-Acetylornithine. Reaction R02283.
5. N-Acetylornithine + Carbamoyl phosphate => N-Acetyl-L-citrulline. Reaction R07245.
6. N-Acetyl-L-citrulline => L-Citrulline. N-Acetyl-L-citrulline + H2O <=> Acetate + L-Citrulline (R09107, EC 3.5.1.16). Catalysed by acetylornithine deacetylase: argE (Q5705_18380).
7. L-Citrulline + L-Aspartate => N-(L-Arginino)succinate. Reaction R01954 (argG), as in step 2 of module M00844.
8. N-(L-Arginino)succinate => L-Arginine + Fumarate. Reaction R01086 (argH), as in step 3 of module M00844.

## Glycolysis, core module involving three-carbon compounds (module M00002, partly present)
1. Glycerone phosphate <=> D-Glyceraldehyde 3-phosphate. D-Glyceraldehyde 3-phosphate <=> Glycerone phosphate (R01015, EC 5.3.1.1). Catalysed by triosephosphate isomerase (TIM): tpiA (Q5705_18505).
2. D-Glyceraldehyde 3-phosphate <=> 3-Phospho-D-glyceroyl phosphate. D-Glyceraldehyde 3-phosphate + Orthophosphate + NAD+ <=> 3-Phospho-D-glyceroyl phosphate + NADH + H+ (R01061, EC 1.2.1.12). Catalysed by glyceraldehyde 3-phosphate dehydrogenase (phosphorylating): gapA (Q5705_00655), gap (Q5705_02470), gap (Q5705_17805).
3. 3-Phospho-D-glyceroyl phosphate <=> 3-Phospho-D-glycerate. ATP + 3-Phospho-D-glycerate <=> ADP + 3-Phospho-D-glyceroyl phosphate (R01512, EC 2.7.2.3). Catalysed by phosphoglycerate kinase: pgk (Q5705_19400).
4. 3-Phospho-D-glycerate <=> 2-Phospho-D-glycerate. 2-Phospho-D-glycerate <=> 3-Phospho-D-glycerate (R01518, EC 5.4.2.11). Catalysed by 2,3-bisphosphoglycerate-dependent phosphoglycerate mutase: gpmA (Q5705_07460).
5. 2-Phospho-D-glycerate <=> Phosphoenolpyruvate. Reaction R00658.
6. Phosphoenolpyruvate => Pyruvate. ATP + Pyruvate <=> ADP + Phosphoenolpyruvate (R00200, EC 2.7.1.40). Catalysed by pyruvate kinase: pykF (Q5705_01085), pyk (Q5705_15885).

## Tyrosine biosynthesis, chorismate => HPP => tyrosine (module M00025, partly present)
1. Chorismate <=> Prephenate (R01715, EC 5.4.99.5). Catalysed by chorismate mutase / prephenate dehydrogenase: tyrA (Q5705_20560).
2. Prephenate => 3-(4-Hydroxyphenyl)pyruvate. Prephenate + NAD+ <=> 3-(4-Hydroxyphenyl)pyruvate + CO2 + NADH + H+ (R01728, EC 1.3.1.12). Catalysed by chorismate mutase / prephenate dehydrogenase: tyrA.
3. 3-(4-Hydroxyphenyl)pyruvate => L-Tyrosine. L-Tyrosine + 2-Oxoglutarate <=> 3-(4-Hydroxyphenyl)pyruvate + L-Glutamate (R00734, EC 2.6.1.9). Catalysed by histidinol-phosphate aminotransferase: hisC (Q5705_03620).

## Serine biosynthesis, glycerate-3P => serine (module M00020, partly present)
1. 3-Phospho-D-glycerate <=> 3-Phosphonooxypyruvate. Reaction R01513.
2. 3-Phosphonooxypyruvate <=> O-Phospho-L-serine. O-Phospho-L-serine + 2-Oxoglutarate <=> 3-Phosphonooxypyruvate + L-Glutamate (R04173, EC 2.6.1.52). Catalysed by phosphoserine aminotransferase: serC (Q5705_08370).
3. O-Phospho-L-serine => L-Serine. O-Phospho-L-serine + H2O <=> L-Serine + Orthophosphate (R00582, EC 3.1.3.3). Catalysed by phosphoserine phosphatase: serB (Q5705_13175).

## Proline biosynthesis, glutamate => proline (module M00015, partly present)
1. L-Glutamate => L-Glutamyl 5-phosphate. ATP + L-Glutamate <=> ADP + L-Glutamyl 5-phosphate (R00239, EC 2.7.2.11). Catalysed by glutamate 5-kinase: proB (Q5705_09195).
2. L-Glutamyl 5-phosphate => L-Glutamate 5-semialdehyde. L-Glutamate 5-semialdehyde + Orthophosphate + NADP+ <=> L-Glutamyl 5-phosphate + NADPH + H+ (R03313, EC 1.2.1.41). Catalysed by glutamate-5-semialdehyde dehydrogenase: proA (Q5705_09200).
3. L-Glutamate 5-semialdehyde => (S)-1-Pyrroline-5-carboxylate. L-Glutamate 5-semialdehyde <=> (S)-1-Pyrroline-5-carboxylate + H2O (R03314). Non-enzymatic.
4. (S)-1-Pyrroline-5-carboxylate => L-Proline. Reaction R01251.

## Further reactions
* Pyruvate => (S)-2-Acetolactate. (S)-2-Acetolactate + CO2 <=> 2 Pyruvate (R00226, EC 2.2.1.6). Catalysed by acetolactate synthase I/III small subunit: ilvN (Q5705_12835).
* 2-Oxobutanoate => (S)-2-Aceto-2-hydroxybutanoate. Pyruvate + 2-Oxobutanoate <=> (S)-2-Aceto-2-hydroxybutanoate + CO2 (R08648, EC 2.2.1.6). Catalysed by acetolactate synthase I/III small subunit: ilvN.
* Phosphoenolpyruvate + D-Erythrose 4-phosphate => 2-Dehydro-3-deoxy-D-arabino-heptonate 7-phosphate. Phosphoenolpyruvate + D-Erythrose 4-phosphate + H2O <=> 2-Dehydro-3-deoxy-D-arabino-heptonate 7-phosphate + Orthophosphate (R01826, EC 2.5.1.54). Catalysed by 3-deoxy-7-phosphoheptulonate synthase: aroH (Q5705_00925), aroG (Q5705_07455), aroF (Q5705_20555).
* 2-Dehydro-3-deoxy-D-arabino-heptonate 7-phosphate => 3-Dehydroquinate. 2-Dehydro-3-deoxy-D-arabino-heptonate 7-phosphate <=> 3-Dehydroquinate + Orthophosphate (R03083, EC 4.2.3.4). Catalysed by 3-dehydroquinate synthase: aroB (Q5705_05165).
* 3-Dehydroquinate => 3-Dehydroshikimate. 3-Dehydroquinate <=> 3-Dehydroshikimate + H2O (R03084, EC 4.2.1.10). Catalysed by 3-dehydroquinate dehydratase II: aroQ (Q5705_19705).
* L-Methionine => S-Adenosyl-L-methionine. Orthophosphate + Diphosphate + S-Adenosyl-L-methionine <=> ATP + L-Methionine + H2O (R00177, EC 2.5.1.6). Catalysed by S-adenosylmethionine synthetase: metK (Q5705_19435).
* S-Adenosyl-L-homocysteine => S-Ribosyl-L-homocysteine. S-Adenosyl-L-homocysteine + H2O <=> S-Ribosyl-L-homocysteine + Adenine (R00194, EC 3.2.2.9). Catalysed by adenosylhomocysteine nucleosidase: mtnN (Q5705_12460).
* N-Acetylornithine => L-Ornithine. N-Acetylornithine + H2O <=> Acetate + L-Ornithine (R00669, EC 3.5.1.16). Catalysed by acetylornithine deacetylase: argE.
* D-Ribulose 5-phosphate <=> D-Ribose 5-phosphate. D-Ribose 5-phosphate <=> D-Ribulose 5-phosphate (R01056, EC 5.3.1.6). Catalysed by ribose 5-phosphate isomerase A: rpiA (Q5705_19370).
* D-Fructose 6-phosphate <=> D-Fructose 1,6-bisphosphate. ATP + D-Fructose 6-phosphate <=> ADP + D-Fructose 1,6-bisphosphate (R00756, EC 2.7.1.11). Catalysed by 6-phosphofructokinase 1: pfkA (Q5705_18525).
* (R)-2-Methylmalate => 2-Methylmaleate. (R)-2-Methylmalate <=> 2-Methylmaleate + H2O (R03896, EC 4.2.1.35). Catalysed by 3-isopropylmalate/(R)-2-methylmalate dehydratase small subunit: leuD (Q5705_12870).
* 2-Methylmaleate => D-erythro-3-Methylmalate. 2-Methylmaleate + H2O <=> D-erythro-3-Methylmalate (R03898, EC 4.2.1.35). Catalysed by 3-isopropylmalate/(R)-2-methylmalate dehydratase small subunit: leuD.
* Phenylpyruvate => L-Phenylalanine. L-Phenylalanine + 2-Oxoglutarate <=> Phenylpyruvate + L-Glutamate (R00694, EC 2.6.1.9). Catalysed by histidinol-phosphate aminotransferase: hisC.
* L-Serine => O-Acetyl-L-serine. L-Serine + Acetyl-CoA <=> O-Acetyl-L-serine + CoA (R00586, EC 2.3.1.30). Catalysed by serine O-acetyltransferase: cysE (Q5705_06125).
* D-Ribose 5-phosphate => 5-Phospho-alpha-D-ribose 1-diphosphate. ATP + D-Ribose 5-phosphate <=> AMP + 5-Phospho-alpha-D-ribose 1-diphosphate (R01049, EC 2.7.6.1). Catalysed by ribose-phosphate pyrophosphokinase: prs (Q5705_18080).
* D-erythro-1-(Imidazol-4-yl)glycerol 3-phosphate => 3-(Imidazol-4-yl)-2-oxopropyl phosphate. D-erythro-1-(Imidazol-4-yl)glycerol 3-phosphate <=> 3-(Imidazol-4-yl)-2-oxopropyl phosphate + H2O (R03457, EC 4.2.1.19). Catalysed by imidazoleglycerol-phosphate dehydratase / histidinol-phosphatase: hisB (Q5705_03625).
* 3-(Imidazol-4-yl)-2-oxopropyl phosphate => L-Histidinol phosphate. L-Histidinol phosphate + 2-Oxoglutarate <=> 3-(Imidazol-4-yl)-2-oxopropyl phosphate + L-Glutamate (R03243, EC 2.6.1.9). Catalysed by histidinol-phosphate aminotransferase: hisC.
* L-Histidinol phosphate => L-Histidinol. L-Histidinol phosphate + H2O <=> L-Histidinol + Orthophosphate (R03013, EC 3.1.3.15). Catalysed by imidazoleglycerol-phosphate dehydratase / histidinol-phosphatase: hisB.
* alpha-Isopropylmalate => (2R,3S)-3-Isopropylmalate. (2R,3S)-3-Isopropylmalate <=> alpha-Isopropylmalate (R10170, EC 4.2.1.33). Catalysed by 3-isopropylmalate/(R)-2-methylmalate dehydratase small subunit: leuD.
* L-Aspartate => L-Asparagine. ATP + L-Aspartate + L-Glutamine + H2O <=> AMP + Diphosphate + L-Asparagine + L-Glutamate (R00578, EC 6.3.5.4). Catalysed by asparagine synthase (glutamine-hydrolysing): asnB (Q5705_07155).
* L-Glutamate => L-Glutamine. ATP + L-Glutamate + Ammonia <=> ADP + Orthophosphate + L-Glutamine (R00253, EC 6.3.1.2). Catalysed by glutamine synthetase: glnA (Q5705_18730).
* L-Glutamine => L-Glutamate. 2 L-Glutamate + NADP+ <=> L-Glutamine + 2-Oxoglutarate + NADPH + H+ (R00114, EC 1.4.1.13). Catalysed by glutamate synthase (NADPH) large chain: gltB (Q5705_13585).
* L-Threonine <=> Glycine. L-Threonine <=> Glycine + Acetaldehyde (R00751, EC 4.1.2.48). Catalysed by threonine aldolase: ltaE (Q5705_08220).
* O-Acetyl-L-serine => S-Sulfo-L-cysteine. O-Acetyl-L-serine + Thiosulfate <=> S-Sulfo-L-cysteine + Acetate (R03132, EC 2.5.1.144). Catalysed by S-sulfo-L-cysteine synthase (O-acetyl-L-serine-dependent): cysM (Q5705_14705).
* L-Histidinol => L-Histidine. L-Histidinol + 2 NAD+ + H2O <=> L-Histidine + 2 NADH + 2 H+ (R01158, EC 1.1.1.23). Catalysed by histidinol dehydrogenase: hisD (Q5705_03615).

## Modules complete in this genome
* Histidine biosynthesis, PRPP => histidine (M00026)
* Citrate cycle, first carbon oxidation, oxaloacetate => 2-oxoglutarate (M00010)
* PRPP biosynthesis, ribose-5P => PRPP (M00005)
* Pentose phosphate pathway, non-oxidative phase, fructose-6P => ribose-5P (M00007)
* Lysine biosynthesis, succinyl-DAP pathway, aspartate => lysine (M00016)
* Isoleucine biosynthesis, threonine => 2-oxobutanoate => isoleucine (M00570)
* Arginine biosynthesis, ornithine => arginine (M00844)
